One subsystem of 17485 (SBRG/Pseudomonas_putida_GEMs), a genome-scale metabolic model of an organism or community that the file does not name: 72 reactions and 85 genes.
The model file names no subsystems; reactions are grouped by the subsystem or pathway that their identifiers have in BiGG, VMH, KEGG or MetaCyc, so a group may be only a fragment of its pathway.

reaction | equation | compartment | EC | gene rule | PMID
aerobactin reductase | 2 Aerobactin + Flavin adenine dinucleotide reduced => 2 Aerobactin minus Fe3 + Flavin adenine dinucleotide oxidized + 2 Fe2+ + 2 H+ | cytosol | - | - | -
aerobactin secretion to periplasm | Aerobactin minus Fe3 [cytosol] + H+ [compartment p] => Aerobactin minus Fe3 [compartment p] + H+ [cytosol] | several | - | - | -
iron Fe2 transport out via proton antiport periplasm | Fe2+ [cytosol] + H+ [compartment p] => Fe2+ [compartment p] + H+ [cytosol] | several | - | PP_4774 | -
ferroxidase | 4 Fe2+ + 4 H+ + O2 => 4 Iron (Fe3+) + 2 H2O | compartment p | 1.16.3.1 | PP_5380 or PP_2205 or PP_1082 | -
iron III transport via ABC system periplasm to cytoplasm | ATP [cytosol] + Iron (Fe3+) [compartment p] + H2O [cytosol] => ADP [cytosol] + Iron (Fe3+) [cytosol] + H+ [cytosol] + Phosphate [cytosol] | several | 3.6.3.30 | (PP_4881 and PP_4882 and PP_1078) or (PP_5196 and PP_5195 and PP_1078) | -
aerobactin reductase | 2 Aerobactin + Reduced FMN => 2 Aerobactin minus Fe3 + 2 Fe2+ + FMN + 2 H+ | cytosol | - | - | -
aerobactin Fe loading reaction spontaneous | Aerobactin minus Fe3 + Iron (Fe3+) => Aerobactin | extracellular space | - | PP_s0001 | -
calcium sodium antiporter 11 | Calcium [cytosol] + Sodium [compartment p] <=> Calcium [compartment p] + Sodium [cytosol] | several | - | PP_0928 | -
chloride transport out via proton antiport 21 periplasm | 2 Chloride [compartment p] + H+ [cytosol] => 2 Chloride [cytosol] + H+ [compartment p] | several | - | PP_3959 | -
FMNH2 dependent monooxygenase | Reduced FMN + Isethionic acid + O2 => FMN + Glycolaldehyde + H2O + H+ + Sulfite | cytosol | 1.14.14.5 | PP_0238 or PP_2765 or PP_3219 | -
FMNH2 dependent monooxygenase methanesulfonate | Reduced FMN + Methanesulfonate + O2 => Formaldehyde + FMN + H2O + H+ + Sulfite | cytosol | 1.14.14.34, 1.14.14.5, 1.14.14. | PP_0238 | -
FMNH2 dependent monooxygenase ethanesulfonate | Ethanesulfonate + Reduced FMN + O2 => Acetaldehyde + FMN + H2O + H+ + Sulfite | cytosol | - | PP_0238 | -
FMNH2 dependent monooxygenase butanesulfonate | Butanesulfonate + Reduced FMN + O2 => Butanal + FMN + H2O + H+ + Sulfite | cytosol | 1.14.14.5 | PP_0238 | -
FMNH2 dependent monooxygenase sulfoacetate | Reduced FMN + O2 + Sulfoacetate => FMN + Glyoxylate + H2O + H+ + Sulfite | cytosol | - | PP_0238 | -
iron transport from ferric dicitrate via ABC system periplasm | ATP [cytosol] + Fe(III)dicitrate [compartment p] + H2O [cytosol] => ADP [cytosol] + 2 Citrate [cytosol] + Iron (Fe3+) [cytosol] + H+ [cytosol] + Phosphate [cytosol] | several | - | ((PP_2593 or PP_2594) and PP_2592 and fatB) or (PP_2417 and PP_2416 and PP_2418) | -
ferrichrome transport via ABC system periplasm | ATP [cytosol] + Ferrichrome [compartment p] + H2O [cytosol] => ADP [cytosol] + Ferrichrome [cytosol] + H+ [cytosol] + Phosphate [cytosol] | several | 3.6.3.34 | (PP_2417 and PP_2416 and PP_2418) or ((PP_2593 or PP_2594) and PP_2592 and fatB) | -
Ferrichrome reductase | Flavin adenine dinucleotide reduced + 2 Ferrichrome => Flavin adenine dinucleotide oxidized + 2 Fe2+ + 2 Ferrichrome minus Fe(III) + 2 H+ | cytosol | - | - | -
ferrichrome minus Fe secretion to periplasm | Ferrichrome minus Fe(III) [cytosol] + H+ [compartment p] => Ferrichrome minus Fe(III) [compartment p] + H+ [cytosol] | several | - | - | -
ferrichrome minus Fe secretion to extracellular | Ferrichrome minus Fe(III) [compartment p] + H+ [compartment p] => Ferrichrome minus Fe(III) [extracellular space] + H+ [cytosol] | several | - | - | -
ferrichrome Fe III loading reaction spontaneous | Iron (Fe3+) + Ferrichrome minus Fe(III) => Ferrichrome | extracellular space | - | PP_s0001 | -
Ferrichrome reductase | 2 Ferrichrome + Reduced FMN => 2 Fe2+ + 2 Ferrichrome minus Fe(III) + FMN + 2 H+ | cytosol | - | - | -
Fe enterobactin transport via ABC system periplasm | ATP [cytosol] + Fe-enterobactin [compartment p] + H2O [cytosol] => ADP [cytosol] + Fe-enterobactin [cytosol] + H+ [cytosol] + Phosphate [cytosol] | several | 3.6.3.34 | - | -
Fe enterobactin reduction Fe III unloading | Flavin adenine dinucleotide reduced + 2 Fe-enterobactin => 2 Enterochelin + Flavin adenine dinucleotide oxidized + 2 Fe2+ + 2 H+ | cytosol | - | - | -
Fe enterobactin reduction Fe III unloading | 2 Fe-enterobactin + Reduced FMN => 2 Enterochelin + 2 Fe2+ + FMN + 2 H+ | cytosol | - | - | -
enterochelin transport secretion periplasm | Enterochelin [compartment p] + H+ [compartment p] => Enterochelin [extracellular space] + H+ [cytosol] | several | - | - | -
enterobactin Fe III binding spontaneous | Enterochelin + Iron (Fe3+) => Fe-enterobactin | extracellular space | - | PP_s0001 | -
ferroxamine transport via ABC system periplasm | ATP [cytosol] + Generic ferrioxamine-Fe-III [compartment p] + H2O [cytosol] => ADP [cytosol] + Generic ferrioxamine-Fe-III [cytosol] + H+ [cytosol] + Phosphate [cytosol] | several | - | (PP_2417 and PP_2416 and PP_2418) or ((PP_2593 or PP_2594) and PP_2592 and fatB) | -
ferroxamine reductase | Flavin adenine dinucleotide reduced + 2 Generic ferrioxamine-Fe-III => Flavin adenine dinucleotide oxidized + 2 Fe2+ + 2 Ferroxamine minus Fe(3) + 2 H+ | cytosol | - | - | -
ferroxamine minus Fe3 secretion to periplasm | Ferroxamine minus Fe(3) [cytosol] + H+ [compartment p] => Ferroxamine minus Fe(3) [compartment p] + H+ [cytosol] | several | - | - | -
ferroxamine minus Fe3 secretion to extracellular | Ferroxamine minus Fe(3) [compartment p] + H+ [compartment p] => Ferroxamine minus Fe(3) [extracellular space] + H+ [cytosol] | several | - | - | -
ferroxamine Fe3 loading reaction spontaneous | Iron (Fe3+) + Ferroxamine minus Fe(3) => Generic ferrioxamine-Fe-III | extracellular space | - | PP_s0001 | -
ferroxamine reductase | 2 Generic ferrioxamine-Fe-III + Reduced FMN => 2 Fe2+ + 2 Ferroxamine minus Fe(3) + FMN + 2 H+ | cytosol | - | - | -
Hydrogen sulfide oxidation | Hydrogen sulfide + 2 O2 => 2 H+ + Sulfate | cytosol | - | PP_s0001 | -
mercury Hg2 transport out via proton antiport periplasm | H+ [compartment p] + Mercury charged 2 [cytosol] => H+ [cytosol] + Mercury charged 2 [compartment p] | several | - | PP_4774 | -
magnesium 2 transport in via diffusion | Magnesium [compartment p] => Magnesium [cytosol] | several | - | PP_4471 or PP_1843 | -
molybdate transport via ABC system periplasm | ATP [cytosol] + H2O [cytosol] + Molybdate [compartment p] => ADP [cytosol] + H+ [cytosol] + Molybdate [cytosol] + Phosphate [cytosol] | several | 3.6.3.29 | PP_3828 and PP_3829 and PP_3830 | -
sodium proton antiporter HNA is 15 periplasm | 3 H+ [compartment p] + 2 Sodium [cytosol] => 3 H+ [cytosol] + 2 Sodium [compartment p] | several | - | PP_4031 | -
sodium proton antiporter HNA is 2 periplasm | 2 H+ [compartment p] + Sodium [cytosol] => 2 H+ [cytosol] + Sodium [compartment p] | several | - | PP_1132 or PP_3958 | -
sodium transport out via proton antiport cytoplasm to periplasm | H+ [compartment p] + Sodium [cytosol] => H+ [cytosol] + Sodium [compartment p] | several | - | PP_2230 and PP_2229 and PP_2228 and PP_2227 and PP_2226 and PP_2225 | -
ammonia reversible transport periplasm | Ammonium [compartment p] <=> Ammonium [cytosol] | several | - | PP_5233 or PP_2106 | -
nitrite transport in via proton symport reversible periplasm | H+ [compartment p] + Nitrite [compartment p] <=> H+ [cytosol] + Nitrite [cytosol] | several | - | yfdC or PP_2092 | -
NO transport diffusion | Nitric oxide [compartment p] <=> Nitric oxide [cytosol] | several | - | - | -
o2 transport via diffusion periplasm | O2 [compartment p] <=> O2 [cytosol] | several | - | PP_s0001 | -
phosphate reversible transport via symport periplasm | H+ [compartment p] + Phosphate [compartment p] <=> H+ [cytosol] + Phosphate [cytosol] | several | - | PP_1373 or PP_4103 | -
phosphate transport via ABC system uptake periplasm | ATP [cytosol] + H2O [cytosol] + Phosphate [compartment p] => ADP [cytosol] + H+ [cytosol] + 2 Phosphate [cytosol] | several | 3.6.3.27 | (PP_2658 and PP_2659 and PP_2657 and PP_2656) or (PP_5327 and PP_5326 and PP_5328 and PP_5329) | -
selenatenate transport via ABC system periplasm | ATP [cytosol] + H2O [cytosol] + Selenate [compartment p] => ADP [cytosol] + H+ [cytosol] + Phosphate [cytosol] + Selenate [cytosol] | several | - | (PP_0233 and PP_0232 and PP_0231) or (PP_0237 and PP_0240 and PP_0239) or (PP_5168 and PP_5171 and PP_5170 and PP_4305) or (PP_5168 and PP_5171 and PP_5170 and PP_5169) | -
SO2 transport via diffusion periplasm | Sulfur dioxide [compartment p] <=> Sulfur dioxide [cytosol] | several | - | PP_s0001 | -
sulfate transport in via proton symport periplasm to cytoplasm | H+ [compartment p] + Sulfate [compartment p] => H+ [cytosol] + Sulfate [cytosol] | several | - | PP_0718 or PP_1407 | -
sulfate transport via ABC system periplasm | ATP [cytosol] + H2O [cytosol] + Sulfate [compartment p] => ADP [cytosol] + H+ [cytosol] + Phosphate [cytosol] + Sulfate [cytosol] | several | 3.6.3.25 | (PP_5168 and PP_5171 and PP_5170 and PP_5169) or (PP_5168 and PP_5170 and PP_5169 and PP_4305) | -
thiosulfate transport via ABC system periplasm | ATP [cytosol] + H2O [cytosol] + Thiosulfate [compartment p] => ADP [cytosol] + H+ [cytosol] + Phosphate [cytosol] + Thiosulfate [cytosol] | several | 3.6.3.25 | (PP_5168 and PP_5171 and PP_5170 and PP_5169) or (PP_5168 and PP_5170 and PP_5169 and PP_4305) | -
tungstate transport via ABC system periplasm | ATP [cytosol] + H2O [cytosol] + Tungstate [compartment p] => ADP [cytosol] + H+ [cytosol] + Phosphate [cytosol] + Tungstate [cytosol] | several | 3.6.3.55 | PP_3828 and PP_3829 and PP_3830 | -
arsenate reductase | Arsenate + 2 Reduced glutathione => Arsenite + Oxidized glutathione + H2O | cytosol | 1.20.4.1 | PP_1928 or 12633_01215 | -
Cadmium Cd2 ABC transporter periplasm | ATP [cytosol] + Cadmium [cytosol] + H2O [cytosol] => ADP [cytosol] + Cadmium [compartment p] + H+ [cytosol] + Phosphate [cytosol] | several | 3.6.3.3, 3.6.3.46 | PP_5139 | -
cadmium 2 transport in via permease no H | Cadmium [compartment p] => Cadmium [cytosol] | several | - | - | -
cadmium Cd2 transport out via proton antiport periplasm | Cadmium [cytosol] + H+ [compartment p] => Cadmium [compartment p] + H+ [cytosol] | several | - | PP_4774 | -
cobalt Co2 transport out via proton antiport periplasm | Co2+ [cytosol] + H+ [compartment p] => Co2+ [compartment p] + H+ [cytosol] | several | - | PP_4774 | -
cobalt transport in via permease no H | Co2+ [compartment p] => Co2+ [cytosol] | several | - | PP_2955 or PP_1843 | -
Copper Cu2 ABC transporter periplasm | ATP [cytosol] + Copper [cytosol] + H2O [cytosol] => ADP [cytosol] + Copper [compartment p] + H+ [cytosol] + Phosphate [cytosol] | several | 3.6.3, 3.6.3.4 | PP_0586 | -
copper transport in via permease no H | Copper [compartment p] => Copper [cytosol] | several | - | - | -
Potassium ABC transporter periplasm | ATP [cytosol] + H2O [cytosol] + Potassium [compartment p] => ADP [cytosol] + H+ [cytosol] + Potassium [cytosol] + Phosphate [cytosol] | several | 3.6.3.10, 3.6.3.12 | PP_4161 and PP_4160 and PP_4159 | -
potassium transport out via proton antiport periplasm | H+ [compartment p] + Potassium [cytosol] => H+ [cytosol] + Potassium [compartment p] | several | - | PP_5246 or PP_5066 or (PP_2230 and PP_2229 and PP_2228 and PP_2227 and PP_2226 and PP_2225) or PP_0713 | -
potassium transport in via proton symport periplasm | H+ [compartment p] + Potassium [compartment p] => H+ [cytosol] + Potassium [cytosol] | several | - | PP_1200 or (PP_0065 and PP_3953) or (PP_0065 and PP_4507) | -
manganese Mn2 transport out via proton antiport periplasm | H+ [compartment p] + Manganese [cytosol] => H+ [cytosol] + Manganese [compartment p] | several | - | PP_4774 | -
manganese transport via ABC system periplasm | ATP [cytosol] + H2O [cytosol] + Manganese [compartment p] => ADP [cytosol] + H+ [cytosol] + Manganese [cytosol] + Phosphate [cytosol] | several | 3.6.3.35 | PP_3801 and PP_3802 and PP_3803 | -
nickle Ni2 transport out via proton antiport periplasm | H+ [compartment p] + Nickel [cytosol] => H+ [cytosol] + Nickel [compartment p] | several | - | PP_4774 | -
nickel 2 transport in via permease no H | Nickel [compartment p] => Nickel [cytosol] | several | - | PP_1843 | -
selenate glutathione reductase | 4 Reduced glutathione + 2 H+ + Selenite => Selenodiglutathione + Oxidized glutathione + 3 H2O | cytosol | - | - | -
selenate glutathione reductase II | Selenodiglutathione + H+ + Nicotinamide adenine dinucleotide phosphate - reduced => Glutathiolselenolate + Reduced glutathione + Nicotinamide adenine dinucleotide phosphate | cytosol | - | - | -
selenate glutathione reductase III | Glutathiolselenolate + Nicotinamide adenine dinucleotide phosphate - reduced => Reduced glutathione + Nicotinamide adenine dinucleotide phosphate + Selenide | cytosol | - | - | -
Zinc Zn2 ABC transporter efflux periplasm | ATP [cytosol] + H2O [cytosol] + Zinc [cytosol] => ADP [cytosol] + H+ [cytosol] + Phosphate [cytosol] + Zinc [compartment p] | several | 3.6.3.5 | PP_0041 or PP_5139 | -
zinc Zn2 transport via ABC system periplasm | ATP [cytosol] + H2O [cytosol] + Zinc [compartment p] => ADP [cytosol] + H+ [cytosol] + Phosphate [cytosol] + Zinc [cytosol] | several | 3.6.3.5 | (PP_0120 and PP_0117 and PP_0118) or (PP_3801 and PP_3802 and PP_3803) | -
zinc Zn2 transport out via proton antiport periplasm | H+ [compartment p] + Zinc [cytosol] => H+ [cytosol] + Zinc [compartment p] | several | - | PP_4774 | -

Genes: PP_s0001, PP_1928, 12633_01215, PP_0928, PP_5139, PP_4774, PP_3959, PP_2955, PP_1843, PP_0586, PP_0238, PP_2765, PP_3219, PP_2593, PP_2594, PP_2592, fatB, PP_2417, PP_2416, PP_2418, PP_4881, PP_4882, PP_1078, PP_5196, PP_5195, PP_5380, PP_2205, PP_1082, PP_4161, PP_4160, PP_4159, PP_1200, PP_0065, PP_3953, PP_4507, PP_5246, PP_5066, PP_2230, PP_2229, PP_2228, PP_2227, PP_2226, PP_2225, PP_0713, PP_4471, PP_3801, PP_3802, PP_3803, PP_3828, PP_3829, PP_3830, PP_4031, PP_1132, PP_3958, PP_5233, PP_2106, yfdC, PP_2092, PP_1373, PP_4103, PP_2658, PP_2659, PP_2657, PP_2656, PP_5327, PP_5326, PP_5328, PP_5329, PP_0233, PP_0232, PP_0231, PP_0237, PP_0240, PP_0239, PP_5168, PP_5171, PP_5170, PP_4305, PP_5169, PP_0718, PP_1407, PP_0041, PP_0120, PP_0117, PP_0118

Subsystem: Inorganic Ion Transport and Metabolism